Exchange and demand reactions in an organism or community that the file does not name
Subsystem of S10_minglc_871_04-11-2021 (andreas-wagner-uzh/community-assembly-2022), a genome-scale metabolic model of an organism or community that the file does not name. It holds 315 reactions.

Boundary reactions, extracellular space, leaves the system: g3ps; Glucuronate; kdo2-lipid iva; D-Lactate; progly; 3'-CMP; octanoate; Succinate; Pyruvate; Acetaldehyde; malttr; hacolipa; acolipa; glyc3p; ttdca; din; udpacgal; gtp; for; chol; 3amp; glcr; no; 3gmp; gal; idon-L; fald; 3ump; tyr-L; trp-L; D-Malate; acmum; tyrp; tre; adn; cit; csn; fuc-L; arab-L; pppn; ins; udpgal; g3pi; galctn-L; dca; tma; butso3; so2; ddca; cgly; LalaDgluMdapDala; manglyc; adocbl; malthx; ala-L; gly; gthrd; fecrm; xyl-D; fe3; maltpt; no3; so3; cys-D; melib; lipa_cold; skm; feenter; asn-L; cytd; xylu-L; fe3dhbzs; feoxam; udpg; oxam; ptrc; thm; dgmp; ac; peamn; duri; cpgn; 4hba; acac; cys-L; uacgam; gmp; glyc; 3hcinnm; gam6p; his-L; eca4colipa; h2o2; etoh; gua; ade; ump; 23cump; sulfac; rib-D; acgam; 12ppd-R; nac; xmp; 12ppd-S; cbl1; 3hpppn; colipa; 4-hydroxy-5-methyl-3(2H)-furanone; gam; cpgn-un; metsox-S-L; dump; ser-D; cu; 2,5-Diaminopentanoate; tmao; thrp; halipa; fruur; gln-L; glyb; no2; 23cgmp; pro-L; acnam; hdca; n2o; lys-L; akg; hxan; frulys; ile-L; uri; mso3; pacald; lipa; lac-L; man6p; 23dappa; 26dap-M; glyald; taur; 23ccmp; enlipa; pnto-R; dimp; fe3hox; dtmp; glyc2p.

Boundary reactions, extracellular space, leaves the system: gdp; psclys; 2ddglcn; dms; nmn; ppt; mnl; Sorbitol; 5dglcn; alltn; acser; 34dhpac; hxa; tym; tartr-L; inost; g3pg; 14glucan; alaala; but; cmp; ppa; enter; ser-L; f6p; galct-D; anhgm; xtsn; etha; aacald; asp-L; ura; dAMP; fe3dcit; 4abut; metsox-R-L; rmn; 15dap; xan; dopa; glyclt; 23camp; fru; ocdcea; ocdca; galur; pser-L; dcyt; thr-L; hdcea; malt; fe3hox-un; tcynt; gal1p; hom-L; met-D; indole; r5p; g1p; dha; thym; g3pc; sucr; ttdcea; dgsn; lyx-L; acgam1p; orot; galctn-D; cyan; met-L; ppal; cynt; thymd; dad-2; isetac; Fumarate; tsul; leu-L; ethso3; h2s; LalaDgluMdap; gal-bD; ascb-L; pheme; imp; val-L; gsn; ala-B; glu-L; arg-L; dmso; all-D; amp; minohp; urea; acmana; arbtn; arbtn; g3pe; h2; dcmp; fecrm-un; Glycerate; 5'-deoxyribose; acgal; feoxam-un; galt; maltttr; lcts; agm; ala-D; glcn; mmet; spmd; glcur1p; udpglcur; g6p; acgal1p; phe-L; man; mal-L; 4hoxpacd; 3-Hydroxypropanoate; C01013; 5-Methylthio-D-ribose; C03089; L-alanine-D-glutamate; L-alanine-L-glutamate; Arbutin; C06186; Aerobactin; Biotin; C00120; N,N'-diacetylchitobiose; C01674; Core oligosaccharide lipid A diphosphate; fe3hox-un; feoxam-un; L-Galactonate; C15930; Lipoate; C00725; Methanol; C00132; metsox_S__L_e; L-Methionine Sulfoxide; Pyridoxamine; C00534; Pyridoxal; C00250; Pyridoxine; C00314; Quinate; C00296; D-tartrate; C02107.

Boundary reactions, extracellular space, both ways: mg2; o2; cu2; so4; glc-D; pi; h2o; ca2; co2; mobd; Chloride; fe2; mn2; ni2; zn2; cobalt2; k; h; nh4; Chloride; C00698.

Boundary reactions, cytosol, leaves the system: (2R,4S)-2-methyl-2,3,3,4-tetrahydroxytetrahydrofuran; amob.